A KEGG organism pathway
Organism: Cedecea neteri ND14a (Prokaryotes > Bacteria > Enterobacteria > Cedecea) (part 1 of 3)
Derived from the reference map by orthology, which does not show that the pathway is active here.

Reaction sequence 1
Step 1: L-Glutamate <=> L-Glutamyl-tRNA(Glu). tRNA(Glu) + L-Glutamate + ATP <=> L-Glutamyl-tRNA(Glu) + Diphosphate + AMP (R05578, EC 6.1.1.17). Catalysed by glutamyl-tRNA synthetase: gltX (LH86_20765).
Step 2: L-Glutamyl-tRNA(Glu) <=> (S)-4-Amino-5-oxopentanoate. L-Glutamyl-tRNA(Glu) + NADPH + H+ <=> (S)-4-Amino-5-oxopentanoate + tRNA(Glu) + NADP+ (R04109, EC 1.2.1.70). Catalysed by glutamyl-tRNA reductase: hemA (LH86_17405).
Step 3: (S)-4-Amino-5-oxopentanoate <=> 5-Aminolevulinate. 5-Aminolevulinate <=> (S)-4-Amino-5-oxopentanoate (R02272, EC 5.4.3.8). Catalysed by glutamate-1-semialdehyde 2,1-aminomutase: LH86_09265.
Step 4: 5-Aminolevulinate <=> Porphobilinogen. 2 5-Aminolevulinate <=> Porphobilinogen + 2 H2O (R00036, EC 4.2.1.24). Catalysed by porphobilinogen synthase: LH86_06190.
Step 5: Porphobilinogen <=> Hydroxymethylbilane. 4 Porphobilinogen + H2O <=> Hydroxymethylbilane + 4 Ammonia (R00084, EC 2.5.1.61). Catalysed by hydroxymethylbilane synthase: hemC (LH86_06040).
Step 6: Hydroxymethylbilane <=> Uroporphyrinogen III. Hydroxymethylbilane <=> Uroporphyrinogen III + H2O (R03165, EC 4.2.1.75). Catalysed by uroporphyrinogen-III synthase: hemD (LH86_06035).
Step 7: Uroporphyrinogen III <=> Coproporphyrinogen III. Uroporphyrinogen III <=> Coproporphyrinogen III + 4 CO2 (R03197, EC 4.1.1.37). Catalysed by uroporphyrinogen decarboxylase: hemE (LH86_06405).
Step 8: Coproporphyrinogen III <=> Protoporphyrinogen IX. Coproporphyrinogen III + Oxygen <=> Protoporphyrinogen IX + 2 CO2 + 2 H2O (R03220, EC 1.3.3.3). Catalysed by coproporphyrinogen III oxidase: LH86_20905. Alternatively: Coproporphyrinogen III + 2 S-Adenosyl-L-methionine <=> Protoporphyrinogen IX + 2 CO2 + 2 L-Methionine + 2 5'-Deoxyadenosine (R06895, EC 1.3.98.3). Catalysed by oxygen-independent coproporphyrinogen III oxidase: LH86_05345, LH86_07460.
Step 9: Protoporphyrinogen IX <=> Protoporphyrin. Protoporphyrinogen IX + 3 Quinone <=> Protoporphyrin + 3 Hydroquinone (R09489, EC 1.3.5.3). Catalysed by menaquinone-dependent protoporphyrinogen oxidase: hemG (LH86_06235).
Step 10: Protoporphyrin <=> Heme. Protoporphyrin + Fe2+ <=> Heme + 2 H+ (R00310, EC 4.98.1.1). Catalysed by protoporphyrin/coproporphyrin ferrochelatase: LH86_21245.

Reaction sequence 2
Step 1: Pyruvate <=> (S)-2-Acetolactate. (S)-2-Acetolactate + CO2 <=> 2 Pyruvate (R00226, EC 2.2.1.6). Catalysed by acetolactate synthase I/II/III large subunit: LH86_05870, LH86_08940, LH86_10490, LH86_14790; acetolactate synthase I/III small subunit: ilvH (LH86_08945), LH86_10495; acetolactate synthase II small subunit: ilvM (LH86_05875).
Step 2: (S)-2-Acetolactate <=> 3-Hydroxy-3-methyl-2-oxobutanoic acid (R05071, EC 1.1.1.86). Catalysed by ketol-acid reductoisomerase: LH86_05900.
Step 3: 3-Hydroxy-3-methyl-2-oxobutanoic acid <=> (R)-2,3-Dihydroxy-3-methylbutanoate. (R)-2,3-Dihydroxy-3-methylbutanoate + NADP+ <=> 3-Hydroxy-3-methyl-2-oxobutanoic acid + NADPH + H+ (R04440, EC 1.1.1.86). Catalysed by ketol-acid reductoisomerase: LH86_05900.
Alternative to steps 2-3: (S)-2-Acetolactate => (R)-2,3-Dihydroxy-3-methylbutanoate. (R)-2,3-Dihydroxy-3-methylbutanoate + NADP+ <=> (S)-2-Acetolactate + NADPH + H+ (R04439, EC 1.1.1.86). Catalysed by ketol-acid reductoisomerase: LH86_05900.
Step 4: (R)-2,3-Dihydroxy-3-methylbutanoate <=> 3-Methyl-2-oxobutanoic acid. (R)-2,3-Dihydroxy-3-methylbutanoate <=> 3-Methyl-2-oxobutanoic acid + H2O (R04441, EC 4.2.1.9). Catalysed by dihydroxy-acid dehydratase: LH86_05885.
Step 5: 3-Methyl-2-oxobutanoic acid <=> L-Valine. L-Valine + 2-Oxoglutarate <=> 3-Methyl-2-oxobutanoic acid + L-Glutamate (R01214, EC 2.6.1.42). Catalysed by branched-chain amino acid aminotransferase: LH86_05880.
Step 6: New starting compound: 2-Oxobutanoate <=> (S)-2-Aceto-2-hydroxybutanoate. Pyruvate + 2-Oxobutanoate <=> (S)-2-Aceto-2-hydroxybutanoate + CO2 (R08648, EC 2.2.1.6). Catalysed by acetolactate synthase I/II/III large subunit: LH86_05870, LH86_08940, LH86_10490, LH86_14790; acetolactate synthase I/III small subunit: ilvH, LH86_10495; acetolactate synthase II small subunit: ilvM.
Step 7: (S)-2-Aceto-2-hydroxybutanoate <=> (R)-3-Hydroxy-3-methyl-2-oxopentanoate (R05069, EC 1.1.1.86). Catalysed by ketol-acid reductoisomerase: LH86_05900.
Step 8: (R)-3-Hydroxy-3-methyl-2-oxopentanoate <=> (R)-2,3-Dihydroxy-3-methylpentanoate. (R)-2,3-Dihydroxy-3-methylpentanoate + NADP+ <=> (R)-3-Hydroxy-3-methyl-2-oxopentanoate + NADPH + H+ (R05068, EC 1.1.1.86). Catalysed by ketol-acid reductoisomerase: LH86_05900.
Step 9: (R)-2,3-Dihydroxy-3-methylpentanoate <=> (S)-3-Methyl-2-oxopentanoic acid. (R)-2,3-Dihydroxy-3-methylpentanoate <=> (S)-3-Methyl-2-oxopentanoic acid + H2O (R05070, EC 4.2.1.9). Catalysed by dihydroxy-acid dehydratase: LH86_05885.
Step 10: (S)-3-Methyl-2-oxopentanoic acid <=> L-Isoleucine. L-Isoleucine + 2-Oxoglutarate <=> (S)-3-Methyl-2-oxopentanoic acid + L-Glutamate (R02199, EC 2.6.1.42). Catalysed by branched-chain amino acid aminotransferase: LH86_05880.

Reaction sequence 3
Step 1: 5-Phospho-alpha-D-ribose 1-diphosphate <=> 1-(5-Phospho-D-ribosyl)-ATP. 1-(5-Phospho-D-ribosyl)-ATP + Diphosphate <=> ATP + 5-Phospho-alpha-D-ribose 1-diphosphate (R01071, EC 2.4.2.17). Catalysed by ATP phosphoribosyltransferase: hisG (LH86_19140).
Step 2: 1-(5-Phospho-D-ribosyl)-ATP <=> Phosphoribosyl-AMP. 1-(5-Phospho-D-ribosyl)-ATP + H2O <=> Phosphoribosyl-AMP + Diphosphate (R04035, EC 3.6.1.31). Catalysed by phosphoribosyl-AMP cyclohydrolase / phosphoribosyl-ATP pyrophosphohydrolase: LH86_19175.
Step 3: Phosphoribosyl-AMP <=> 5-(5-Phospho-D-ribosylaminoformimino)-1-(5-phosphoribosyl)-imidazole-4-carboxamide. Phosphoribosyl-AMP + H2O <=> 5-(5-Phospho-D-ribosylaminoformimino)-1-(5-phosphoribosyl)-imidazole-4-carboxamide (R04037, EC 3.5.4.19). Catalysed by phosphoribosyl-AMP cyclohydrolase / phosphoribosyl-ATP pyrophosphohydrolase: LH86_19175.
Step 4: 5-(5-Phospho-D-ribosylaminoformimino)-1-(5-phosphoribosyl)-imidazole-4-carboxamide <=> N-(5'-Phospho-D-1'-ribulosylformimino)-5-amino-1-(5''-phospho-D-ribosyl)-4-imidazolecarboxamide (R04640, EC 5.3.1.16). Catalysed by phosphoribosylformimino-5-aminoimidazole carboxamide ribotide isomerase: LH86_19165.
Step 5: N-(5'-Phospho-D-1'-ribulosylformimino)-5-amino-1-(5''-phospho-D-ribosyl)-4-imidazolecarboxamide <=> D-erythro-1-(Imidazol-4-yl)glycerol 3-phosphate. N-(5'-Phospho-D-1'-ribulosylformimino)-5-amino-1-(5''-phospho-D-ribosyl)-4-imidazolecarboxamide + L-Glutamine <=> D-erythro-1-(Imidazol-4-yl)glycerol 3-phosphate + 1-(5'-Phosphoribosyl)-5-amino-4-imidazolecarboxamide + L-Glutamate (R04558, EC 4.3.2.10). Catalysed by imidazole glycerol-phosphate synthase subunit HisF: LH86_19170; imidazole glycerol-phosphate synthase subunit HisH: hisH (LH86_19160).
Step 6: D-erythro-1-(Imidazol-4-yl)glycerol 3-phosphate <=> 3-(Imidazol-4-yl)-2-oxopropyl phosphate. D-erythro-1-(Imidazol-4-yl)glycerol 3-phosphate <=> 3-(Imidazol-4-yl)-2-oxopropyl phosphate + H2O (R03457, EC 4.2.1.19). Catalysed by imidazoleglycerol-phosphate dehydratase / histidinol-phosphatase: LH86_19155.
Step 7: 3-(Imidazol-4-yl)-2-oxopropyl phosphate <=> L-Histidinol phosphate. L-Histidinol phosphate + 2-Oxoglutarate <=> 3-(Imidazol-4-yl)-2-oxopropyl phosphate + L-Glutamate (R03243, EC 2.6.1.9). Catalysed by histidinol-phosphate aminotransferase: LH86_19150.
Step 8: L-Histidinol phosphate <=> L-Histidinol. L-Histidinol phosphate + H2O <=> L-Histidinol + Orthophosphate (R03013, EC 3.1.3.15). Catalysed by imidazoleglycerol-phosphate dehydratase / histidinol-phosphatase: LH86_19155.
Step 9: L-Histidinol <=> L-Histidinal. L-Histidinol + NAD+ <=> L-Histidinal + NADH + H+ (R03012, EC 1.1.1.23). Catalysed by histidinol dehydrogenase: hisD (LH86_19145).
Step 10: L-Histidinal <=> L-Histidine. L-Histidinal + H2O + NAD+ <=> L-Histidine + NADH + H+ (R01163, EC 1.1.1.23). Catalysed by histidinol dehydrogenase: hisD.

Reaction sequence 4
Step 1: GTP <=> 2,5-Diamino-6-(5-phospho-D-ribosylamino)pyrimidin-4(3H)-one. GTP + 4 H2O <=> Formate + 2,5-Diamino-6-(5-phospho-D-ribosylamino)pyrimidin-4(3H)-one + 2 Orthophosphate (R00425, EC 3.5.4.25). Catalysed by GTP cyclohydrolase II: ribA (LH86_16935).
Step 2: 2,5-Diamino-6-(5-phospho-D-ribosylamino)pyrimidin-4(3H)-one <=> 5-Amino-6-(5'-phosphoribosylamino)uracil. 2,5-Diamino-6-(5-phospho-D-ribosylamino)pyrimidin-4(3H)-one + H2O <=> 5-Amino-6-(5'-phosphoribosylamino)uracil + Ammonia (R03459, EC 3.5.4.26). Catalysed by diaminohydroxyphosphoribosylaminopyrimidine deaminase / 5-amino-6-(5-phosphoribosylamino)uracil reductase: ribD (LH86_10215).
Step 3: 5-Amino-6-(5'-phosphoribosylamino)uracil <=> 5-Amino-6-(5'-phospho-D-ribitylamino)uracil. 5-Amino-6-(5'-phospho-D-ribitylamino)uracil + NADP+ <=> 5-Amino-6-(5'-phosphoribosylamino)uracil + NADPH + H+ (R03458, EC 1.1.1.193). Catalysed by diaminohydroxyphosphoribosylaminopyrimidine deaminase / 5-amino-6-(5-phosphoribosylamino)uracil reductase: ribD.
Step 4: 5-Amino-6-(5'-phospho-D-ribitylamino)uracil <=> 5-Amino-6-(1-D-ribitylamino)uracil. 5-Amino-6-(5'-phospho-D-ribitylamino)uracil + H2O <=> 5-Amino-6-(1-D-ribitylamino)uracil + Orthophosphate (R07280, EC 3.1.3.104). Catalysed by FMN hydrolase / 5-amino-6-(5-phospho-D-ribitylamino)uracil phosphatase: LH86_11845; FMN hydrolase / 5-amino-6-(5-phospho-D-ribitylamino)uracil phosphatase: LH86_06070.
Step 5: New starting compound: D-Ribulose 5-phosphate <=> L-3,4-Dihydroxybutan-2-one 4-phosphate. D-Ribulose 5-phosphate <=> L-3,4-Dihydroxybutan-2-one 4-phosphate + Formate (R07281, EC 4.1.99.12). Catalysed by 3,4-dihydroxy 2-butanone 4-phosphate synthase: ribB (LH86_02215).
Step 6: 5-Amino-6-(1-D-ribitylamino)uracil + L-3,4-Dihydroxybutan-2-one 4-phosphate <=> 6,7-Dimethyl-8-(D-ribityl)lumazine. 5-Amino-6-(1-D-ribitylamino)uracil + L-3,4-Dihydroxybutan-2-one 4-phosphate <=> 6,7-Dimethyl-8-(D-ribityl)lumazine + 2 H2O + Orthophosphate (R04457, EC 2.5.1.78). Catalysed by 6,7-dimethyl-8-ribityllumazine synthase: ribH (LH86_10220).
Step 7: 6,7-Dimethyl-8-(D-ribityl)lumazine <=> Riboflavin. 2 6,7-Dimethyl-8-(D-ribityl)lumazine <=> Riboflavin + 5-Amino-6-(1-D-ribitylamino)uracil (R00066, EC 2.5.1.9). Catalysed by riboflavin synthase: LH86_14055.
Step 8: Riboflavin <=> FMN. ATP + Riboflavin <=> ADP + FMN (R00549, EC 2.7.1.26). Catalysed by riboflavin kinase / FMN adenylyltransferase: LH86_08760.
Step 9: FMN <=> FAD. ATP + FMN <=> Diphosphate + FAD (R00161, EC 2.7.7.2). Catalysed by riboflavin kinase / FMN adenylyltransferase: LH86_08760.

Reaction sequence 5
Step 1: Chorismate <=> Isochorismate (R01717, EC 5.4.4.2). Catalysed by menaquinone-specific isochorismate synthase: LH86_20115.
Step 2: Isochorismate <=> 2-Succinyl-5-enolpyruvyl-6-hydroxy-3-cyclohexene-1-carboxylate. Isochorismate + 2-Oxoglutarate <=> 2-Succinyl-5-enolpyruvyl-6-hydroxy-3-cyclohexene-1-carboxylate + CO2 (R08165, EC 2.2.1.9). Catalysed by 2-succinyl-5-enolpyruvyl-6-hydroxy-3-cyclohexene-1-carboxylate synthase: LH86_20110.
Step 3: 2-Succinyl-5-enolpyruvyl-6-hydroxy-3-cyclohexene-1-carboxylate <=> (1R,6R)-6-Hydroxy-2-succinylcyclohexa-2,4-diene-1-carboxylate. 2-Succinyl-5-enolpyruvyl-6-hydroxy-3-cyclohexene-1-carboxylate <=> (1R,6R)-6-Hydroxy-2-succinylcyclohexa-2,4-diene-1-carboxylate + Pyruvate (R08166, EC 4.2.99.20). Catalysed by 2-succinyl-6-hydroxy-2,4-cyclohexadiene-1-carboxylate synthase: LH86_20105.
Step 4: (1R,6R)-6-Hydroxy-2-succinylcyclohexa-2,4-diene-1-carboxylate <=> 2-Succinylbenzoate. 2-Succinylbenzoate + H2O <=> (1R,6R)-6-Hydroxy-2-succinylcyclohexa-2,4-diene-1-carboxylate (R04031, EC 4.2.1.113). Catalysed by o-succinylbenzoate synthase: LH86_20095.
Step 5: 2-Succinylbenzoate <=> 2-Succinylbenzoyl-CoA. ATP + 2-Succinylbenzoate + CoA <=> AMP + Diphosphate + 2-Succinylbenzoyl-CoA (R04030, EC 6.2.1.26). Catalysed by o-succinylbenzoate---CoA ligase: LH86_20090.
Step 6: 2-Succinylbenzoyl-CoA <=> 1,4-Dihydroxy-2-naphthoyl-CoA. 2-Succinylbenzoyl-CoA <=> 1,4-Dihydroxy-2-naphthoyl-CoA + H2O (R07263, EC 4.1.3.36). Catalysed by naphthoate synthase: LH86_20100.
Step 7: 1,4-Dihydroxy-2-naphthoyl-CoA <=> 1,4-Dihydroxy-2-naphthoate. 1,4-Dihydroxy-2-naphthoyl-CoA + H2O <=> 1,4-Dihydroxy-2-naphthoate + CoA (R07262, EC 3.1.2.28). Catalysed by 1,4-dihydroxy-2-naphthoyl-CoA hydrolase: LH86_13950.
Step 8: 1,4-Dihydroxy-2-naphthoate + all-trans-Polyprenyl diphosphate <=> Demethylmenaquinol. all-trans-Polyprenyl diphosphate + 1,4-Dihydroxy-2-naphthoate <=> Demethylmenaquinol + Diphosphate + CO2 (R10757, EC 2.5.1.74). Catalysed by 1,4-dihydroxy-2-naphthoate polyprenyltransferase: LH86_05700.
Step 9: Demethylmenaquinol <=> Menaquinol. Demethylmenaquinol + S-Adenosyl-L-methionine <=> Menaquinol + S-Adenosyl-L-homocysteine (R09736, EC 2.1.1.163). Catalysed by demethylmenaquinone methyltransferase / 2-methoxy-6-polyprenyl-1,4-benzoquinol methylase: ubiE (LH86_06155).

Reaction sequence 6
Step 1: Chorismate <=> 4-Hydroxybenzoate. 4-Hydroxybenzoate + Pyruvate <=> Chorismate (R01302, EC 4.1.3.40). Catalysed by chorismate lyase: ubiC (LH86_06610).
Step 2: 4-Hydroxybenzoate + all-trans-Polyprenyl diphosphate <=> 4-Hydroxy-3-polyprenylbenzoate. all-trans-Polyprenyl diphosphate + 4-Hydroxybenzoate <=> 4-Hydroxy-3-polyprenylbenzoate + Diphosphate (R05000, EC 2.5.1.39). Catalysed by 4-hydroxybenzoate polyprenyltransferase: ubiA (LH86_06615).
Step 3: 4-Hydroxy-3-polyprenylbenzoate <=> 2-Polyprenylphenol. 2-Polyprenylphenol + CO2 <=> 4-Hydroxy-3-polyprenylbenzoate (R04985, EC 4.1.1.98). Catalysed by 4-hydroxy-3-polyprenylbenzoate decarboxylase: LH86_06200; flavin prenyltransferase: LH86_20355.
Step 4: 2-Polyprenylphenol <=> 2-Polyprenyl-6-hydroxyphenol. 2-Polyprenylphenol + NADPH + H+ + Oxygen <=> 2-Polyprenyl-6-hydroxyphenol + NADP+ + H2O (R08768, EC 1.14.13.240). Catalysed by 2-polyprenylphenol 6-hydroxylase: LH86_01705.
Step 5: 2-Polyprenyl-6-hydroxyphenol <=> 2-Polyprenyl-6-methoxyphenol. 2-Polyprenyl-6-hydroxyphenol + S-Adenosyl-L-methionine <=> 2-Polyprenyl-6-methoxyphenol + S-Adenosyl-L-homocysteine (R08769, EC 2.1.1.222). Catalysed by 2-polyprenyl-6-hydroxyphenyl methylase / 3-demethylubiquinone-9 3-methyltransferase: LH86_20030.
Step 6: 2-Polyprenyl-6-methoxyphenol <=> 2-Methoxy-6-all-trans-polyprenyl-1,4-benzoquinol. 2-Polyprenyl-6-methoxyphenol + Oxygen <=> 2-Methoxy-6-all-trans-polyprenyl-1,4-benzoquinol + H2O (R12658, EC 1.14.13.-). Catalysed by 2-octaprenyl-6-methoxyphenol hydroxylase: LH86_01710.
Step 7: 2-Methoxy-6-all-trans-polyprenyl-1,4-benzoquinol <=> 5-Methoxy-2-methyl-3-(all-trans-polyprenyl)benzene-1,4-diol. S-Adenosyl-L-methionine + 2-Methoxy-6-all-trans-polyprenyl-1,4-benzoquinol <=> S-Adenosyl-L-homocysteine + 5-Methoxy-2-methyl-3-(all-trans-polyprenyl)benzene-1,4-diol (R09737, EC 2.1.1.201). Catalysed by demethylmenaquinone methyltransferase / 2-methoxy-6-polyprenyl-1,4-benzoquinol methylase: ubiE.
Step 8: 5-Methoxy-2-methyl-3-(all-trans-polyprenyl)benzene-1,4-diol <=> 3-Demethylubiquinol. 5-Methoxy-2-methyl-3-(all-trans-polyprenyl)benzene-1,4-diol + Reduced acceptor + Oxygen <=> 3-Demethylubiquinol + Acceptor + H2O (R12067, EC 1.14.99.60). Catalysed by 3-demethoxyubiquinol 3-hydroxylase: ubiF (LH86_10915).
Step 9: 3-Demethylubiquinol <=> Ubiquinol. S-Adenosyl-L-methionine + 3-Demethylubiquinol <=> S-Adenosyl-L-homocysteine + Ubiquinol (R12657, EC 2.1.1.64). Catalysed by 2-polyprenyl-6-hydroxyphenyl methylase / 3-demethylubiquinone-9 3-methyltransferase: LH86_20030.

Reaction sequence 7
Step 1: L-Glutamyl-tRNA(Glu) <=> (S)-4-Amino-5-oxopentanoate. Reaction R04109 (hemA), as in step 2 of reaction sequence 1.
Step 2: (S)-4-Amino-5-oxopentanoate <=> 5-Aminolevulinate. Reaction R02272 (LH86_09265), as in step 3 of reaction sequence 1.
Step 3: 5-Aminolevulinate <=> Porphobilinogen. Reaction R00036 (LH86_06190), as in step 4 of reaction sequence 1.
Step 4: Porphobilinogen <=> Hydroxymethylbilane. Reaction R00084 (hemC), as in step 5 of reaction sequence 1.
Step 5: Hydroxymethylbilane <=> Uroporphyrinogen III. Reaction R03165 (hemD), as in step 6 of reaction sequence 1.
Step 6: Uroporphyrinogen III <=> Precorrin 2. 2 S-Adenosyl-L-methionine + Uroporphyrinogen III <=> 2 S-Adenosyl-L-homocysteine + Precorrin 2 (R03194, EC 2.1.1.107). Catalysed by uroporphyrin-III C-methyltransferase / precorrin-2 dehydrogenase / sirohydrochlorin ferrochelatase: cysG (LH86_03625); uroporphyrin-III C-methyltransferase: LH86_06030.
Step 7: Precorrin 2 <=> Sirohydrochlorin. Precorrin 2 + NAD+ <=> Sirohydrochlorin + NADH + H+ (R03947, EC 1.3.1.76). Catalysed by uroporphyrin-III C-methyltransferase / precorrin-2 dehydrogenase / sirohydrochlorin ferrochelatase: cysG.
Step 8: Sirohydrochlorin <=> Siroheme. Siroheme + 2 H+ <=> Fe2+ + Sirohydrochlorin (R02864, EC 4.99.1.4). Catalysed by uroporphyrin-III C-methyltransferase / precorrin-2 dehydrogenase / sirohydrochlorin ferrochelatase: cysG.

Reaction sequence 8
Step 1: Chorismate <=> 4-Hydroxybenzoate. Reaction R01302 (ubiC), as in step 1 of reaction sequence 6.
Step 2: 4-Hydroxybenzoate + all-trans-Polyprenyl diphosphate <=> 4-Hydroxy-3-polyprenylbenzoate. Reaction R05000 (ubiA), as in step 2 of reaction sequence 6.
Step 3: 4-Hydroxy-3-polyprenylbenzoate <=> 2-Polyprenylphenol. Reaction R04985 (LH86_06200, LH86_20355), as in step 3 of reaction sequence 6.
Step 4: 2-Polyprenylphenol <=> 2-Polyprenyl-6-hydroxyphenol. 2-Polyprenylphenol + Prephenate + Acceptor <=> 2-Polyprenyl-6-hydroxyphenol + Phenylpyruvate + CO2 + Reduced acceptor (R13439, EC 1.97.1.15). Catalysed by 2-(all-trans-polyprenyl)phenol 6-hydroxylase (prephenate) UbiU: LH86_02695; 2-(all-trans-polyprenyl)phenol 6-hydroxylase (prephenate) UbiV: LH86_02700.
Step 5: 2-Polyprenyl-6-hydroxyphenol <=> 2-Polyprenyl-6-methoxyphenol. Reaction R08769 (LH86_20030), as in step 5 of reaction sequence 6.
Step 6: 2-Polyprenyl-6-methoxyphenol <=> 2-Methoxy-6-all-trans-polyprenyl-1,4-benzoquinol. 2-Polyprenyl-6-methoxyphenol + Prephenate + Acceptor <=> 2-Methoxy-6-all-trans-polyprenyl-1,4-benzoquinol + Phenylpyruvate + CO2 + Reduced acceptor (R13440, EC 1.97.1.15). Catalysed by 2-(all-trans-polyprenyl)phenol 6-hydroxylase (prephenate) UbiU: LH86_02695; 2-(all-trans-polyprenyl)phenol 6-hydroxylase (prephenate) UbiV: LH86_02700.
Step 7: 2-Methoxy-6-all-trans-polyprenyl-1,4-benzoquinol <=> 5-Methoxy-2-methyl-3-(all-trans-polyprenyl)benzene-1,4-diol. Reaction R09737 (ubiE), as in step 7 of reaction sequence 6.
Step 8: 5-Methoxy-2-methyl-3-(all-trans-polyprenyl)benzene-1,4-diol <=> 3-Demethylubiquinol. 5-Methoxy-2-methyl-3-(all-trans-polyprenyl)benzene-1,4-diol + Prephenate + Acceptor <=> 3-Demethylubiquinol + Phenylpyruvate + CO2 + Reduced acceptor (R13441, EC 1.97.1.15). Catalysed by 2-(all-trans-polyprenyl)phenol 6-hydroxylase (prephenate) UbiU: LH86_02695; 2-(all-trans-polyprenyl)phenol 6-hydroxylase (prephenate) UbiV: LH86_02700.
Step 9: 3-Demethylubiquinol <=> Ubiquinol. Reaction R12657 (LH86_20030), as in step 9 of reaction sequence 6.

Reaction sequence 9
Step 1: Phosphoenolpyruvate + D-Erythrose 4-phosphate <=> 2-Dehydro-3-deoxy-D-arabino-heptonate 7-phosphate. Phosphoenolpyruvate + D-Erythrose 4-phosphate + H2O <=> 2-Dehydro-3-deoxy-D-arabino-heptonate 7-phosphate + Orthophosphate (R01826, EC 2.5.1.54). Catalysed by 3-deoxy-7-phosphoheptulonate synthase: LH86_00365, LH86_11225, LH86_13910.
Step 2: 2-Dehydro-3-deoxy-D-arabino-heptonate 7-phosphate <=> 3-Dehydroquinate. 2-Dehydro-3-deoxy-D-arabino-heptonate 7-phosphate <=> 3-Dehydroquinate + Orthophosphate (R03083, EC 4.2.3.4). Catalysed by 3-dehydroquinate synthase: aroB (LH86_03695).
Step 3: 3-Dehydroquinate <=> 3-Dehydroshikimate. 3-Dehydroquinate <=> 3-Dehydroshikimate + H2O (R03084, EC 4.2.1.10). Catalysed by 3-dehydroquinate dehydratase II: LH86_03135.
Step 4: 3-Dehydroshikimate <=> Shikimate. Shikimate + NADP+ <=> 3-Dehydroshikimate + NADPH + H+ (R02413, EC 1.1.1.25). Catalysed by shikimate dehydrogenase: LH86_03245.
Step 5: Shikimate <=> Shikimate 3-phosphate. ATP + Shikimate <=> ADP + Shikimate 3-phosphate (R02412, EC 2.7.1.71). Catalysed by shikimate kinase: aroK (LH86_03700), LH86_10075.
Step 6: Shikimate 3-phosphate <=> 5-O-(1-Carboxyvinyl)-3-phosphoshikimate. Phosphoenolpyruvate + Shikimate 3-phosphate <=> Orthophosphate + 5-O-(1-Carboxyvinyl)-3-phosphoshikimate (R03460, EC 2.5.1.19). Catalysed by 3-phosphoshikimate 1-carboxyvinyltransferase: LH86_12155.
Step 7: 5-O-(1-Carboxyvinyl)-3-phosphoshikimate <=> Chorismate. 5-O-(1-Carboxyvinyl)-3-phosphoshikimate <=> Chorismate + Orthophosphate (R01714, EC 4.2.3.5). Catalysed by chorismate synthase: LH86_20455.

Reaction sequence 10
Step 1: Chorismate <=> Anthranilate. Chorismate + Ammonia <=> Anthranilate + Pyruvate + H2O (R00985, EC 4.1.3.27). Catalysed by anthranilate synthase component I: LH86_17025; anthranilate synthase/phosphoribosyltransferase: LH86_17030. Alternatively: Chorismate + L-Glutamine <=> Anthranilate + Pyruvate + L-Glutamate (R00986, EC 4.1.3.27). Catalysed by anthranilate synthase component I: LH86_17025; anthranilate synthase/phosphoribosyltransferase: LH86_17030.
Step 2: Anthranilate <=> N-(5-Phospho-D-ribosyl)anthranilate. N-(5-Phospho-D-ribosyl)anthranilate + Diphosphate <=> Anthranilate + 5-Phospho-alpha-D-ribose 1-diphosphate (R01073, EC 2.4.2.18). Catalysed by anthranilate synthase/phosphoribosyltransferase: LH86_17030.
Step 3: N-(5-Phospho-D-ribosyl)anthranilate <=> 1-(2-Carboxyphenylamino)-1-deoxy-D-ribulose 5-phosphate (R03509, EC 5.3.1.24). Catalysed by indole-3-glycerol phosphate synthase / phosphoribosylanthranilate isomerase: LH86_17035.
Step 4: 1-(2-Carboxyphenylamino)-1-deoxy-D-ribulose 5-phosphate <=> Indoleglycerol phosphate. 1-(2-Carboxyphenylamino)-1-deoxy-D-ribulose 5-phosphate <=> Indoleglycerol phosphate + CO2 + H2O (R03508, EC 4.1.1.48). Catalysed by indole-3-glycerol phosphate synthase: trpC (LH86_08360); indole-3-glycerol phosphate synthase / phosphoribosylanthranilate isomerase: LH86_17035.
Step 5: Indoleglycerol phosphate <=> L-Tryptophan. L-Serine + Indoleglycerol phosphate <=> L-Tryptophan + D-Glyceraldehyde 3-phosphate + H2O (R02722, EC 4.2.1.20). Catalysed by tryptophan synthase alpha chain: LH86_17045; tryptophan synthase beta chain: LH86_17040.

Reaction sequence 11
Step 1: Acetyl-CoA + Oxaloacetate <=> Citrate. Citrate + CoA <=> Acetyl-CoA + H2O + Oxaloacetate (R00351, EC 2.3.3.1). Catalysed by citrate synthase: gltA (LH86_11095).
Step 2: Citrate <=> cis-Aconitate. Citrate <=> cis-Aconitate + H2O (R01325, EC 4.2.1.3). Catalysed by aconitate hydratase: LH86_16940; aconitate hydratase 2 / 2-methylisocitrate dehydratase: LH86_09135.
Step 3: cis-Aconitate <=> Isocitrate. Isocitrate <=> cis-Aconitate + H2O (R01900, EC 4.2.1.3). Catalysed by aconitate hydratase: LH86_16940; aconitate hydratase 2 / 2-methylisocitrate dehydratase: LH86_09135.
Step 4: Isocitrate <=> Glyoxylate. Isocitrate <=> Succinate + Glyoxylate (R00479, EC 4.1.3.1). Catalysed by isocitrate/methylisocitrate lyase: LH86_06470.
Step 5: Acetyl-CoA + Glyoxylate <=> (S)-Malate. (S)-Malate + CoA <=> Acetyl-CoA + H2O + Glyoxylate (R00472, EC 2.3.3.9). Catalysed by malate synthase: LH86_06465.
Step 6: (S)-Malate <=> Oxaloacetate. (S)-Malate + NAD+ <=> Oxaloacetate + NADH + H+ (R00342, EC 1.1.1.37). Catalysed by malate dehydrogenase: LH86_03030.

Reaction sequence 12
Step 1: L-Aspartate <=> 4-Phospho-L-aspartate. ATP + L-Aspartate <=> ADP + 4-Phospho-L-aspartate (R00480, EC 2.7.2.4). Catalysed by aspartate kinase: LH86_06545; bifunctional aspartokinase / homoserine dehydrogenase 1: thrA (LH86_08685); bifunctional aspartokinase / homoserine dehydrogenase 2: metL (LH86_05745).
Step 2: 4-Phospho-L-aspartate <=> L-Aspartate 4-semialdehyde. L-Aspartate 4-semialdehyde + Orthophosphate + NADP+ <=> 4-Phospho-L-aspartate + NADPH + H+ (R02291, EC 1.2.1.11). Catalysed by aspartate-semialdehyde dehydrogenase: LH86_03885.
Step 3: L-Aspartate 4-semialdehyde <=> L-Homoserine. L-Homoserine + NAD+ <=> L-Aspartate 4-semialdehyde + NADH + H+ (R01773, EC 1.1.1.3). Catalysed by bifunctional aspartokinase / homoserine dehydrogenase 1: thrA; bifunctional aspartokinase / homoserine dehydrogenase 2: metL. Alternatively: L-Homoserine + NADP+ <=> L-Aspartate 4-semialdehyde + NADPH + H+ (R01775, EC 1.1.1.3). Catalysed by bifunctional aspartokinase / homoserine dehydrogenase 1: thrA; bifunctional aspartokinase / homoserine dehydrogenase 2: metL.
Step 4: L-Homoserine <=> O-Phospho-L-homoserine. ATP + L-Homoserine <=> ADP + O-Phospho-L-homoserine (R01771, EC 2.7.1.39). Catalysed by homoserine kinase: LH86_08690.
Step 5: O-Phospho-L-homoserine <=> L-Threonine. O-Phospho-L-homoserine + H2O <=> L-Threonine + Orthophosphate (R01466, EC 4.2.3.1). Catalysed by threonine synthase: LH86_08695.

Reaction sequence 13
Step 1: L-Valine <=> 3-Methyl-2-oxobutanoic acid. Reaction R01214 (LH86_05880), as in step 5 of reaction sequence 2.
Step 2: 3-Methyl-2-oxobutanoic acid <=> 2-Dehydropantoate. 5,10-Methylenetetrahydrofolate + 3-Methyl-2-oxobutanoic acid + H2O <=> Tetrahydrofolate + 2-Dehydropantoate (R01226, EC 2.1.2.11). Catalysed by 3-methyl-2-oxobutanoate hydroxymethyltransferase: panB (LH86_09200).
Step 3: 2-Dehydropantoate <=> (R)-Pantoate. (R)-Pantoate + NADP+ <=> 2-Dehydropantoate + NADPH + H+ (R02472, EC 1.1.1.169). Catalysed by 2-dehydropantoate 2-reductase: LH86_00585, LH86_10265.
Step 4: New starting compound: L-Aspartate <=> beta-Alanine. L-Aspartate <=> beta-Alanine + CO2 (R00489, EC 4.1.1.11). Catalysed by aspartate 1-decarboxylase: LH86_09190.
Step 5: (R)-Pantoate + beta-Alanine <=> Pantothenate. ATP + (R)-Pantoate + beta-Alanine <=> AMP + Diphosphate + Pantothenate (R02473, EC 6.3.2.1). Catalysed by pantoate--beta-alanine ligase: panC (LH86_09195).

Reaction sequence 14
Step 1: 3-Methyl-2-oxobutanoic acid + Acetyl-CoA <=> alpha-Isopropylmalate. alpha-Isopropylmalate + CoA <=> Acetyl-CoA + 3-Methyl-2-oxobutanoic acid + H2O (R01213, EC 2.3.3.13). Catalysed by 2-isopropylmalate synthase: LH86_08930.
Step 2: alpha-Isopropylmalate <=> (2R,3S)-3-Isopropylmalate. alpha-Isopropylmalate <=> 2-Isopropylmaleate + H2O (R03968, EC 4.2.1.33). Catalysed by 3-isopropylmalate/(R)-2-methylmalate dehydratase large subunit: LH86_08920, LH86_16230; 3-isopropylmalate/(R)-2-methylmalate dehydratase small subunit: leuD (LH86_08915), LH86_16235. Then: (2R,3S)-3-Isopropylmalate <=> 2-Isopropylmaleate + H2O (R04001, EC 4.2.1.33). Catalysed by 3-isopropylmalate/(R)-2-methylmalate dehydratase large subunit: LH86_08920, LH86_16230; 3-isopropylmalate/(R)-2-methylmalate dehydratase small subunit: leuD, LH86_16235.
Step 3: (2R,3S)-3-Isopropylmalate => 4-Methyl-2-oxopentanoate. (2R,3S)-3-Isopropylmalate + NAD+ <=> (2S)-2-Isopropyl-3-oxosuccinate + NADH + H+ (R04426, EC 1.1.1.85). Catalysed by 3-isopropylmalate dehydrogenase: LH86_08925. Then: 4-Methyl-2-oxopentanoate + CO2 <=> (2S)-2-Isopropyl-3-oxosuccinate (R01652). Non-enzymatic.

Reaction sequence 15
Step 1: D-Glucose 1-phosphate <=> dTDP-glucose. dTTP + D-Glucose 1-phosphate <=> Diphosphate + dTDP-glucose (R02328, EC 2.7.7.24). Catalysed by glucose-1-phosphate thymidylyltransferase: LH86_19240.
Step 2: dTDP-glucose <=> dTDP-4-oxo-6-deoxy-D-glucose. dTDP-glucose <=> dTDP-4-oxo-6-deoxy-D-glucose + H2O (R06513, EC 4.2.1.46). Catalysed by dTDP-glucose 4,6-dehydratase: LH86_19250.
Step 3: dTDP-4-oxo-6-deoxy-D-glucose <=> dTDP-4-dehydro-beta-L-rhamnose (R06514, EC 5.1.3.13). Catalysed by dTDP-4-dehydrorhamnose 3,5-epimerase: LH86_19235.
Step 4: dTDP-4-dehydro-beta-L-rhamnose <=> dTDP-L-rhamnose. dTDP-L-rhamnose + NADP+ <=> dTDP-4-dehydro-beta-L-rhamnose + NADPH + H+ (R02777, EC 1.1.1.133). Catalysed by dTDP-4-dehydrorhamnose reductase: LH86_19245.

The pathway described above: Biosynthesis of secondary metabolites - Cedecea neteri ND14a
KEGG pathway cen01110
Class: Pathway map
